One subsystem of Achromobacter xylosoxidans GCA_022870085.1 (cristalzucsd/Achromobacter_xylosoxidans), a genome-scale metabolic model of Achromobacter xylosoxidans: 92 reactions and 37 genes.
The model file names no subsystems; reactions are grouped by the subsystem or pathway that their identifiers have in BiGG, VMH, KEGG or MetaCyc, so a group may be only a fragment of its pathway.

- Acetate [extracellular] <=> Acetate [periplasm]. Acetate transport via diffusion (extracellular to periplasm), encoded by G_UON38592__46__1. Rhea 27817, 27814; MetaNetX MNXR95431.
- L-Glutamate [extracellular] <=> L-Glutamate [periplasm]. L-glutamate transport via diffusion (extracellular to periplasm), no gene assigned. MetaNetX MNXR100301.
- Glycine [extracellular] <=> Glycine [periplasm]. Glycine transport via diffusion (extracellular to periplasm), no gene assigned. MetaNetX MNXR100371.
- Glycerol [extracellular] <=> Glycerol [periplasm]. Glycerol transport via diffusion (extracellular to periplasm), no gene assigned. Rhea 29676, 29678; MetaNetX MNXR100343.
- H+ [extracellular] <=> H+ [periplasm]. Proton transport via diffusion (extracellular to periplasm), no gene assigned. Rhea 34980, 34981; MetaNetX MNXR100765.
- H2O [extracellular] <=> H2O [periplasm]. H2O transport via diffusion (extracellular to periplasm), no gene assigned. Rhea 29668, 29669; MetaNetX MNXR98641.
- D-Galactonate [extracellular] <=> D-Galactonate [periplasm]. D-galactonate transport via diffusion (extracellular to periplasm), encoded by G_UON38223__46__1 or G_UON40762__46__1 or G_UON42344__46__1 or G_UON41914__46__1. MetaNetX MNXR99961.
- D-Glucosamine [extracellular] <=> D-Glucosamine [periplasm]. D-glucosamine transport via diffusion (extracellular to periplasm), no gene assigned. MetaNetX MNXR100035.
- Gamma-butyrobetaine [extracellular] <=> Gamma-butyrobetaine [periplasm]. Gamma-butyrobetaine transport via diffusion (extracellular to periplasm), encoded by G_UON38643__46__1. Rhea 32838, 32837; MetaNetX MNXR100053.
- L-Lactate [extracellular] <=> L-Lactate [periplasm]. L-lactate transport via diffusion (extracellular to periplasm), no gene assigned. Rhea 34989, 34988; MetaNetX MNXR100999.
- L-Histidine [extracellular] <=> L-Histidine [periplasm]. L-histidine transport via diffusion (extracellular to periplasm), encoded by G_UON39272__46__1. MetaNetX MNXR100649.
- Hexanoate (n-C6:0) [extracellular] <=> Hexanoate (n-C6:0) [periplasm]. Hexanoate transport via diffusion (extracellular to periplasm), no gene assigned. MetaNetX MNXR100750.
- Hypoxanthine [extracellular] <=> Hypoxanthine [periplasm]. Hypoxanthine transport via diffusion (extracellular to periplasm), no gene assigned. MetaNetX MNXR100749.
- L-Isoleucine [extracellular] <=> L-Isoleucine [periplasm]. L-isoleucine transport via diffusion (extracellular to periplasm), no gene assigned. MetaNetX MNXR100824.
- Myo-Inositol [extracellular] <=> Myo-Inositol [periplasm]. Inositol transport via diffusion (extracellular to periplasm), encoded by G_UON39276__46__1. Rhea 32867, 32869; MetaNetX MNXR100848.
- Potassium [extracellular] <=> Potassium [periplasm]. Potassium transport via diffusion (extracellular to periplasm), no gene assigned. Rhea 29463, 29464; MetaNetX MNXR100950.
- D-Gluconate [extracellular] <=> D-Gluconate [periplasm]. D-gluconate transport via diffusion (extracellular to periplasm), no gene assigned. MetaNetX MNXR100210.
- L-Glutamine [extracellular] <=> L-Glutamine [periplasm]. L-glutamine transport via diffusion (extracellular to periplasm), no gene assigned. MetaNetX MNXR100259.
- O2 [extracellular] <=> O2 [periplasm]. Oxygen transport via diffusion (extracellular to periplasm), no gene assigned. MetaNetX MNXR102090.
- L-Aspartate [extracellular] <=> L-Aspartate [periplasm]. L-aspartate transport via diffusion (extracellular to periplasm), no gene assigned. MetaNetX MNXR96107.
- L-Phenylalanine [extracellular] <=> L-Phenylalanine [periplasm]. L-phenylalanine transport via diffusion (extracellular to periplasm), no gene assigned. Rhea 27952, 27951; MetaNetX MNXR102637.
- Phosphate [extracellular] <=> Phosphate [periplasm]. Phosphate transport via diffusion (extracellular to periplasm), no gene assigned. Rhea 32824, 32826; MetaNetX MNXR102871.
- L-Lysine [extracellular] <=> L-Lysine [periplasm]. L-lysine transport via diffusion (extracellular to periplasm), no gene assigned. MetaNetX MNXR101269.
- D-Fructose [extracellular] <=> D-Fructose [periplasm]. D-fructose transport via diffusion (extracellular to periplasm), no gene assigned. MetaNetX MNXR99663.
- Fumarate [extracellular] <=> Fumarate [periplasm]. Fumarate transport via diffusion (extracellular to periplasm), no gene assigned. MetaNetX MNXR99715.
- Fe2+ [extracellular] <=> Fe2+ [periplasm]. Iron (II) transport via diffusion (extracellular to periplasm), encoded by G_UON42673__46__1 or G_UON38467__46__1. Rhea 28488, 28487; MetaNetX MNXR99505.
- Nitrite [extracellular] <=> Nitrite [periplasm]. Nitrite transport via diffusion (extracellular to periplasm), encoded by G_UON43627__46__1 or G_UON42868__46__1. Rhea 28983, 28986; MetaNetX MNXR101912.
- (R)-Pantothenate [extracellular] <=> (R)-Pantothenate [periplasm]. Pantothenate transport via diffusion (extracellular to periplasm), no gene assigned. Rhea 34978, 34975; MetaNetX MNXR103051.
- Urea [extracellular] <=> Urea [periplasm]. Urea transport via diffusion (extracellular to periplasm), no gene assigned. Rhea 32802, 32799; MetaNetX MNXR105156.
- L-Valine [extracellular] <=> L-Valine [periplasm]. L-valine transport via diffusion (extracellular to periplasm), no gene assigned. Rhea 29706, 29703; MetaNetX MNXR105190.
- Phosphonate [extracellular] <=> Phosphonate [periplasm]. Phosphonate transport via diffusion (extracellular to periplasm), encoded by G_UON42272__46__1. MetaNetX MNXR103151.
- L-Serine [extracellular] <=> L-Serine [periplasm]. L-serine transport via diffusion (extracellular to periplasm), no gene assigned. Rhea 35033, 35034; MetaNetX MNXR104354.
- Nitric oxide [extracellular] <=> Nitric oxide [periplasm]. Nitric oxide transport via diffusion (extracellular to periplasm), no gene assigned. MetaNetX MNXR101998.
- Nitrous oxide [extracellular] <=> Nitrous oxide [periplasm]. Nitrious oxide transport via diffusion (extracellular to periplasm), no gene assigned. MetaNetX MNXR101797.
- Phenethylamine [extracellular] <=> Phenethylamine [periplasm]. Phenethylamine transport via diffusion (extracellular to periplasm), no gene assigned. Rhea 29745, 29744; MetaNetX MNXR102462.
- Sulfite [extracellular] <=> Sulfite [periplasm]. Sulfite transport via diffusion (extracellular to periplasm), encoded by G_UON41350__46__1. MetaNetX MNXR104460.
- Sulfate [extracellular] <=> Sulfate [periplasm]. Sulfate transport via diffusion (extracellular to periplasm), no gene assigned. Rhea 34983, 34984; MetaNetX MNXR104469.
- Succinate [extracellular] <=> Succinate [periplasm]. Succinate transport via diffusion (extracellular to periplasm), no gene assigned. MetaNetX MNXR104619.
- Citrate [extracellular] <=> Citrate [periplasm]. Citrate transport via diffusion (extracellular to periplasm), encoded by G_UON38729__46__1. Rhea 33184, 33186; MetaNetX MNXR96756.
- L-Methionine [extracellular] <=> L-Methionine [periplasm]. L-methionine transport via diffusion (extracellular to periplasm), no gene assigned. MetaNetX MNXR101493.
- Molybdate [extracellular] <=> Molybdate [periplasm]. Molybdate transport via diffusion (extracellular to periplasm), encoded by G_UON41149__46__1. Rhea 34909, 34907; MetaNetX MNXR101690.
- Nickel [extracellular] <=> Nickel [periplasm]. Nickel transport via diffusion (extracellular to periplasm), no gene assigned. Rhea 29833, 29831; MetaNetX MNXR101958.
- Nicotinate [extracellular] <=> Nicotinate [periplasm]. Nicotinic acid transport via diffusion (extracellular to periplasm), no gene assigned. MetaNetX MNXR101808.
- Ammonium [extracellular] <=> Ammonium [periplasm]. Ammonia transport via diffusion (extracellular to periplasm), no gene assigned. Rhea 28749, 28748; MetaNetX MNXR101950.
- Hydrogen peroxide [extracellular] <=> Hydrogen peroxide [periplasm]. Hydrogen peroxide transport via diffusion (external), no gene assigned. MetaNetX MNXR98640.
- L-Alanine [extracellular] <=> L-Alanine [periplasm]. L-alanine transport via diffusion (extracellular to periplasm), no gene assigned. MetaNetX MNXR95706.
- L-Ascorbate [extracellular] <=> L-Ascorbate [periplasm]. L-ascorbate transport via diffusion (extracellular to periplasm), no gene assigned. MetaNetX MNXR138070.
- Butyrate (n-C4:0) [extracellular] <=> Butyrate (n-C4:0) [periplasm]. Butyrate transport via diffusion (extracellular to periplasm), no gene assigned. MetaNetX MNXR96352.
- Iron (Fe3+) [extracellular] <=> Iron (Fe3+) [periplasm]. Iron (III) transport via diffusion (extracellular to periplasm), no gene assigned. Rhea 34973, 34972; MetaNetX MNXR99522.
- Magnesium [extracellular] <=> Magnesium [periplasm]. Magnesium (Mg+2) transport via diffusion (extracellular to periplasm), encoded by G_UON41704__46__1. Rhea 29827, 29828; MetaNetX MNXR101507.
- Zinc [extracellular] <=> Zinc [periplasm]. Zinc (Zn+2) transport via diffusion (extracellular to periplasm), no gene assigned. Rhea 29353, 29351; MetaNetX MNXR105280.
- Cadmium [extracellular] <=> Cadmium [periplasm]. Cadmium (Cd+2) transport via diffusion (extracellular to periplasm), encoded by G_UON40722__46__1. Rhea 28709, 28708; MetaNetX MNXR96499.
- CO2 [extracellular] <=> CO2 [periplasm]. CO2 transport via diffusion (extracellular to periplasm), no gene assigned. MetaNetX MNXR96810.
- Co2+ [extracellular] <=> Co2+ [periplasm]. Cobalt (Co+2) transport via diffusion (extracellular to periplasm), no gene assigned. Rhea 28579, 28580; MetaNetX MNXR96821.
- Cytosine [extracellular] <=> Cytosine [periplasm]. Cytosine transport via diffusion (extracellular to periplasm), no gene assigned. MetaNetX MNXR96928.
- Xanthosine [extracellular] <=> Xanthosine [periplasm]. Xanthosine transport via diffusion (extracellular to periplasm), encoded by G_UON41427__46__1. MetaNetX MNXR105247.
- L-Cysteine [extracellular] <=> L-Cysteine [periplasm]. L-cysteine transport via diffusion (extracellular to periplasm), no gene assigned. Rhea 29655, 29656; MetaNetX MNXR97029.
- Hydrogen sulfide [extracellular] <=> Hydrogen sulfide [periplasm]. H2s transport via diffusion (extracellular to periplasm), no gene assigned. MetaNetX MNXR100494.
- CMP [extracellular] <=> CMP [periplasm]. CMP transport via diffusion (extracellular to periplasm), encoded by G_UON41130__46__1 or G_UON42888__46__1 or G_UON41243__46__1 or G_UON38004__46__1. MetaNetX MNXR96806.
- Copper [extracellular] <=> Copper [periplasm]. Copper (Cu+2) transport via diffusion (extracellular to periplasm), no gene assigned. Rhea 28705, 28706; MetaNetX MNXR96951.
- Chloride [extracellular] <=> Chloride [periplasm]. Chloride (Cl-1) transport via diffusion (extracellular to periplasm), no gene assigned. Rhea 29823, 29824; MetaNetX MNXR96797.
- Manganese [extracellular] <=> Manganese [periplasm]. Manganese (Mn+2) transport via diffusion (extracellular to periplasm), no gene assigned. Rhea 28702, 28699; MetaNetX MNXR101670.
- O-Acetyl-L-serine [extracellular] <=> O-Acetyl-L-serine [periplasm]. O-Acetyl-L-serine transport via diffusion (extracellular to periplasm), encoded by G_UON38478__46__1 or G_UON39365__46__1. Rhea 29659, 29660; MetaNetX MNXR95416.
- L-Malate [extracellular] <=> L-Malate [periplasm]. Malate transport via diffusion (extracellular to periplasm), no gene assigned. MetaNetX MNXR101367.
- Thiamin [extracellular] <=> Thiamin [periplasm]. Thiamine transport via diffusion (extracellular to periplasm), no gene assigned. MetaNetX MNXR131128.
- L-Proline [extracellular] <=> L-Proline [periplasm]. L-proline transport via diffusion (extracellular to periplasm), no gene assigned. MetaNetX MNXR103213.
- L-Asparagine [extracellular] <=> L-Asparagine [periplasm]. L-asparagine transport via diffusion (extracellular to periplasm), no gene assigned. MetaNetX MNXR96069.
- Calcium [extracellular] <=> Calcium [periplasm]. Calcium (Ca+2) transport via diffusion (extracellular to periplasm) (EC 3.6.3.8), no gene assigned. Rhea 29671, 29674; MetaNetX MNXR96436.
- D-Malate [extracellular] <=> D-Malate [periplasm]. D-Malate transport via diffusion (extracellular to periplasm), no gene assigned. MetaNetX MNXR101341.
- Methanol [extracellular] <=> Methanol [periplasm]. Methanol transport via diffusion (extracellular to periplasm), no gene assigned. Rhea 34873, 34872; MetaNetX MNXR101464.
- Biotin [extracellular] <=> Biotin [periplasm]. Biotin transport via diffusion (extracellular to periplasm), encoded by G_UON40539__46__1. Rhea 28459, 28461; MetaNetX MNXR96333.
- Pyridoxal [extracellular] <=> Pyridoxal [periplasm]. Pyridoxal transport via diffusion (extracellular), no gene assigned. Rhea 28462, 28465; MetaNetX MNXR103370.
- Nitrate [extracellular] <=> Nitrate [periplasm]. Nitrate transport via diffusion (extracellular to periplasm), no gene assigned. Rhea 34924, 34926; MetaNetX MNXR101992.
- Allantoin [extracellular] <=> Allantoin [periplasm]. Allantoin transport via diffusion (extracellular to periplasm), no gene assigned. MetaNetX MNXR95771.
- Ornithine [extracellular] <=> Ornithine [periplasm]. Ornithine transport via diffusion (extracellular to periplasm), no gene assigned. MetaNetX MNXR102223.
- (S)-Propane-1,2-diol [extracellular] <=> (S)-Propane-1,2-diol [periplasm]. (S)-Propane-1,2-diol transport via diffusion (extracellular to periplasm), no gene assigned. MetaNetX MNXR94684.
- 2-Oxoglutarate [extracellular] <=> 2-Oxoglutarate [periplasm]. Alpha-ketoglutarate transport via diffusion (extracellular to periplasm), no gene assigned. MetaNetX MNXR95663.
- Propionate (n-C3:0) [extracellular] <=> Propionate (n-C3:0) [periplasm]. Propionate transport via diffusion, no gene assigned. MetaNetX MNXR103094.
- L-Threonine [extracellular] <=> L-Threonine [periplasm]. L-threonine transport via diffusion (extracellular to periplasm), no gene assigned. Rhea 35022, 35020; MetaNetX MNXR104852.
- Acetoacetate [extracellular] <=> Acetoacetate [periplasm]. Acetoacetate transport via diffusion (extracellular to periplasm), no gene assigned. Rhea 29753, 29752; MetaNetX MNXR95208.
- Pyruvate [extracellular] <=> Pyruvate [periplasm]. Pyruvate transport via diffusion (extracellular to periplasm), no gene assigned. MetaNetX MNXR103384.
- L-Arabinose [extracellular] <=> L-Arabinose [periplasm]. L-arabinose transport via diffusion (extracellular to periplasm), encoded by G_UON38432__46__1. MetaNetX MNXR95913.
- Quinate [extracellular] <=> Quinate [periplasm]. Quinate transport via diffusion (extracellular to periplasm), encoded by G_UON39797__46__1. Rhea 35197, 35195; MetaNetX MNXR103397.
- D-tartrate [extracellular] <=> D-tartrate [periplasm]. D-tartrate transport via diffusion (extracellular to periplasm), encoded by G_UON41035__46__1. Rhea 35199, 35200; MetaNetX MNXR104722.
- Superoxide anion [extracellular] <=> Superoxide anion [periplasm]. Superoxide anion transport via diffusion (extracellular to periplasm), encoded by G_UON41073__46__1. MetaNetX MNXR102089.
- Tetracycline [extracellular] <=> Tetracycline [periplasm]. Tetracycline transport via diffusion (extracellular to periplasm), encoded by G_UON40901__46__1. Rhea 35242, 35240; MetaNetX MNXR104976.
- Tungstate [extracellular] <=> Tungstate [periplasm]. Tungstate transport via diffusion (extracellular to periplasm), encoded by G_UON41505__46__1. Rhea 32842, 32841; MetaNetX MNXR104979.
- Sodium [extracellular] <=> Sodium [periplasm]. Sodium transport via diffusion (extracellular to periplasm), encoded by G_UON41112__46__1. Rhea 34963, 34966; MetaNetX MNXR101804.
- D-Methionine [extracellular] <=> D-Methionine [periplasm]. D-methionine transport via diffusion (extracellular to periplasm), encoded by G_UON39654__46__1. Rhea 34913, 34912; MetaNetX MNXR101473.
- Adenine [extracellular] <=> Adenine [periplasm]. Adenine transport via diffusion (extracellular to periplasm), encoded by G_UON43473__46__1. MetaNetX MNXR95445.
- Meso-2,6-Diaminoheptanedioate [extracellular] <=> Meso-2,6-Diaminoheptanedioate [periplasm]. Meso-2,6-Diaminoheptanedioate transport via diffusion (extracellular to periplasm), encoded by G_UON39548__46__1. MetaNetX MNXR94741.
- L-Galactonate [extracellular] <=> L-Galactonate [periplasm]. L-galactonate transport via diffusion (extracellular to periplasm), encoded by G_UON41452__46__1. MetaNetX MNXR99959.

Genes: G_UON38592__46__1, G_UON38223__46__1, G_UON40762__46__1, G_UON42344__46__1, G_UON41914__46__1, G_UON38643__46__1, G_UON39272__46__1, G_UON39276__46__1, G_UON42673__46__1, G_UON38467__46__1, G_UON43627__46__1, G_UON42868__46__1, G_UON42272__46__1, G_UON41350__46__1, G_UON38729__46__1, G_UON41149__46__1, G_UON41704__46__1, G_UON40722__46__1, G_UON41427__46__1, G_UON41130__46__1, G_UON42888__46__1, G_UON41243__46__1, G_UON38004__46__1, G_UON38478__46__1, G_UON39365__46__1, G_UON40539__46__1, G_UON38432__46__1, G_UON39797__46__1, G_UON41035__46__1, G_UON41073__46__1, G_UON40901__46__1, G_UON41505__46__1, G_UON41112__46__1, G_UON39654__46__1, G_UON43473__46__1, G_UON39548__46__1, G_UON41452__46__1

Subsystem: Transport, Outer Membrane Porin